Secondary Metabolites: Cysteine Biosynthesis from Serine (SMP0453634)

Organism: Mycoplasma pneumoniae M129
Category: Metabolite Pathway / Metabolic
Propagated by homology from SMP0000993

Description
The pathway starts with a 3-phosphoglyceric acid interacting with an NAD driven D-3-phosphoglycerate dehydrogenase / α-ketoglutarate reductase resulting in an NADH, a hydrogen ion and a phosphohydroxypyruvic acid. This compound then interacts with an L-glutamic acid through a 3-phosphoserine aminotransferase / phosphohydroxythreonine aminotransferase resulting in a oxoglutaric acid and a DL-D-phosphoserine. The latter compound then interacts with a water molecule through a phosphoserine phosphatase resulting in a phosphate and an L-serine. The L-serine interacts with an acetyl-coa through a serine acetyltransferase resulting in a release of a Coenzyme A and a O-Acetylserine. The O-acetylserine then interacts with a hydrogen sulfide through a O-acetylserine sulfhydrylase A resulting in an acetic acid, a hydrogen ion and an L-cysteine